Pathway: Proteasome - Streptomyces sp. Go-475
KEGG pathway stpg03050
Organism: Streptomyces sp. Go-475 (Prokaryotes > Bacteria > Actinomycetota > Streptomyces)
Derived from the reference map by orthology, which does not show that the pathway is active here.
Only part of this genome's gene assignments is listed here.
Class: Genetic Information Processing > Folding, sorting and degradation

Genes:
* prcA (C1703_06870): proteasome alpha subunit [K03432; EC 3.4.25.1]
* prcB1 (C1703_06875): proteasome beta subunit [K03433; EC 3.4.25.1]
* prcB2 (C1703_37640): proteasome beta subunit [K03433; EC 3.4.25.1]
